Gut microbiome atlas model msp_0389: Arginine and proline metabolism
Organism: Faecalibacterium prausnitzii 4 (metagenomic species pangenome msp_0389)
21 reactions.
The model file names no subsystems; reactions are grouped by the subsystem or pathway that their identifiers have in BiGG, VMH, KEGG or MetaCyc, so a group may be only a fragment of its pathway.

reaction | equation | compartment | EC | gene rule | PMID
L-Arginine carboxy-lyase | L-Arginine + H+ → CO2 + Agmatine | cytosol | 4.1.1.19 | - | -
Agmatine amidinohydrolase | H2O + Agmatine → Urea + Putrescine | cytosol | 3.5.3.11 | - | -
putrescine:2-oxoglutarate aminotransferase | 2-Oxoglutarate + Putrescine ⇌ L-Glutamate + 4-Aminobutanal | cytosol | 2.6.1.29, 2.6.1.82 | - | -
ATP:L-glutamate 5-phosphotransferase | ATP + L-Glutamate + H+ ⇌ ADP + L-Glutamyl 5-phosphate | cytosol | 2.7.2.11 | - | -
L-Glutamate-5-semialdehyde:NADP+ 5-oxidoreductase (phosphorylationg) | NADP + Phosphate + L-Glutamate5-semialdehyde ⇌ NADPH + L-Glutamyl 5-phosphate | cytosol | 1.2.1.41 | - | -
Acetyl-CoA:L-glutamate N-acetyltransferase | Acetyl-CoA + L-Glutamate → CoA + H+ + N-Acetyl-L-glutamate | cytosol | 2.3.1.1 | - | -
N2-Acetyl-L-ornithine:L-glutamate N-acetyltransferase | L-Glutamate + N-Acetylornithine ⇌ Ornithine + N-Acetyl-L-glutamate | cytosol | 2.3.1.35 | - | -
L-Ornithine carboxy-lyase | Ornithine + H+ → CO2 + Putrescine | cytosol | 4.1.1.17 | - | -
Carbamoyl-phosphate:L-ornithine carbamoyltransferase | Ornithine + Carbamoylphosphate → Phosphate + 2 H+ + Citrulline | cytosol | 2.1.3.3 | - | -
ATP:N-acetyl-L-glutamate 5-phosphotransferase | ATP + H+ + N-Acetyl-L-glutamate ⇌ ADP + n-acetylglutamyl-phosphate | cytosol | 2.7.2.8 | - | -
N-Acetyl-L-glutamate-5-semialdehyde:NADP+ 5-oxidoreductase | NADP + Phosphate + 2-Acetamido-5-oxopentanoate ⇌ NADPH + n-acetylglutamyl-phosphate | cytosol | 1.2.1.38 | - | -
N2-Acetyl-L-ornithine:2-oxoglutarate aminotransferase | 2-Oxoglutarate + N-Acetylornithine ⇌ L-Glutamate + 2-Acetamido-5-oxopentanoate | cytosol | 2.6.1.11 | - | -
4-Aminobutyraldehyde:NAD+ oxidoreductase | H2O + NADP + 4-Aminobutanal → NADPH + 2 H+ + GABA | cytosol | 1.2.1.3 | - | -
4-aminobutanal:NAD+ 1-oxidoreductase | H2O + NAD + 4-Aminobutanal → NADH + 2 H+ + GABA | cytosol | 1.2.1.19, 1.2.1.3 | - | -
N2-Acetyl-L-ornithine amidohydrolase | H2O + N-Acetylornithine → Acetate + Ornithine | cytosol | 3.5.1.14, 3.5.1.16 | - | -
N-Carbamoylputrescine amidohydrolase | H2O + 2 H+ + N-Carbamoylputrescine → CO2 + NH3 + Putrescine | cytosol | 3.5.1.53 | - | -
L-Proline:NAD+ 5-oxidoreductase | NAD + L-Proline ⇌ NADH + H+ + 1-Pyrroline-5-carboxylate | cytosol | 1.5.1.2 | - | -
L-Proline:NADP+ 5-oxidoreductase | NADP + L-Proline ⇌ NADPH + H+ + 1-Pyrroline-5-carboxylate | cytosol | 1.5.1.2 | - | -
trans-4-Hydroxy-L-proline:NAD+ 5-oxidoreductase | NAD + trans-4-Hydroxy-L-proline ⇌ NADH + H+ + 3-Hydroxy-L-1-pyrroline-5-carboxylate | cytosol | 1.5.1.2, 1.5.1.12 | - | -
trans-4-Hydroxy-L-proline:NADP+ 5-oxidoreductase | NADP + trans-4-Hydroxy-L-proline ⇌ NADPH + H+ + 3-Hydroxy-L-1-pyrroline-5-carboxylate | cytosol | 1.5.1.2, 1.5.1.12 | - | -
N4-Acetylaminobutanal:NAD+ oxidoreductase | H2O + NAD + N4-Acetylaminobutanal → NADH + 2 H+ + 4-Acetamidobutanoate | cytosol | 1.2.1.3 | - | -